Reactions with no subsystem in Desulfovibrio legallii KHC7
Subsystem of EMBL GEMs Desulfovibrio legallii KHC7, a genome-scale metabolic model of Desulfovibrio legallii KHC7. It holds 11 reactions and 12 genes.

- Acetaldehyde + H+ + NADPH → Ethanol + NADP+ in the cytosol. Alcohol dehydrogenase (ethanol, NADP) (EC 1.1.1.71), encoded by WP_092152551.1.
- NAD+ + 1-Propanol ⇌ H+ + NADH + Propanal in the cytosol. Alcohol dehydrogenase (propanol) (EC 1.1.1.202), encoded by WP_092153012.1 or WP_092153559.1.
- Arsenate + Reduced thioredoxin → Arsenite + H2O + Oxidized thioredoxin in the cytosol. Arsenate reductase (thioredoxin) (EC 1.20.4.4), encoded by WP_092155294.1.
- LL-2,6-Diaminoheptanedioate + 2-Oxoglutarate → L-Glutamate + H+ + H2O + 2,3,4,5-Tetrahydrodipicolinate in the cytosol. LL-diaminopimelate aminotransferase (EC 2.6.1.83), encoded by WP_092153313.1.
- 0.000215957 10-Formyltetrahydrofolate + 0.497466 L-Alanine + 0.000215957 S-Adenosyl-L-methionine + 0.286451 L-Arginine + 0.233442 L-Asparagine + 0.233442 L-Aspartate + 52.4155 ATP + 0.00504062 Calcium + 0.00504062 Chloride + 0.000557809 CoA + 9.68419e-05 Co2+ + 0.129292 CTP + 0.000686609 Cu2+ + 0.0886878 L-Cysteine + 0.0253397 DATP + 0.0261638 DCTP + 0.0261638 DGTP + 0.0253397 DTTP + 0.000215957 FAD + 0.00650293 Fe2+ + 0.00756142 Fe3+ + 0.254849 L-Glutamine + 0.254849 L-Glutamate + 0.59329 Glycine + 0.208303 GTP + 47.0666 H2O + 0.0917461 L-Histidine + 0.281354 L-Isoleucine + 0.189029 Potassium + 0.436303 L-Leucine + 0.332324 L-Lysine + 0.148832 L-Methionine + 0.00840103 Magnesium + 0.000215957 5,10-Methylenetetrahydrofolate + 0.000669178 Mn2+ + 9.68419e-05 Menaquinol 8 + 0.00177318 NAD+ + 0.000432883 NADP+ + 0.179414 L-Phenylalanine + 0.214074 L-Proline + 0.000215957 Pyridoxal 5'-phosphate + 0.000215957 Riboflavin + 0.208977 L-Serine + 0.004201 Sulfate + 0.000215957 5,6,7,8-Tetrahydrofolate + 0.000215957 Thiamine diphosphate + 0.245675 L-Threonine + 0.0550478 L-Tryptophan + 0.133541 L-Tyrosine + 0.0968419 Undecaprenyl-diphospho-N-acetylmuramoyl-(N-acetylglucosamine)-L-ala-D-glu-meso-2,6-diaminopimeloyl-D-ala-D-ala + 0.139553 UTP + 0.409798 L-Valine + 0.000330231 Zinc → 52.2462 ADP + 52.2462 H+ + 52.242 Phosphate + 0.749462 Diphosphate in the cytosol. Biomass reaction, no gene assigned.
- 5-Formamido-1-(5-phospho-D-ribosyl)imidazole-4-carboxamide → H2O + IMP in the cytosol. IMP cyclohydrolase (EC 3.5.4.10), encoded by WP_092152674.1.
- (S)-2-Acetolactate + H+ + NADPH → (R)-2,3-Dihydroxy-3-methylbutanoate + NADP+ in the cytosol. Acetohydroxy acid isomeroreductase (EC 1.1.1.86), encoded by WP_092153741.1.
- 2 Reduced glutathione + S-Sulfo-L-cysteine ⇌ L-Cysteine + Oxidized glutathione + H+ + Sulfite in the cytosol. SCYSSL, no gene assigned.
- H+ + NADH + 2 NADP+ + Ferredoxin (reduced form 4:2) → NAD+ + 2 NADPH + Ferredoxin (oxidized form 4:2) in the cytosol. Ferredoxin : nadp reductase, encoded by WP_092154563.1.
- CoA + Pyruvate + Ferredoxin (oxidized form 4:2) ⇌ Acetyl-CoA + CO2 + H+ + Ferredoxin (reduced form 4:2) in the cytosol. Pyruvate synthase, encoded by WP_092154120.1.
- 16 ATP + 16 H2O + 4 Ferredoxin (reduced form 4:2) + Nitrogen → 16 ADP + 6 H+ + H2 + 2 Ammonium + 16 Phosphate + 4 Ferredoxin (oxidized form 4:2) in the cytosol. Nitrogenase, encoded by WP_092154604.1 and WP_092154610.1 and WP_092154612.1.

Genes: WP_092152551.1, WP_092153012.1, WP_092153559.1, WP_092155294.1, WP_092153313.1, WP_092154563.1, WP_092152674.1, WP_092153741.1, WP_092154604.1, WP_092154610.1, WP_092154612.1, WP_092154120.1